EcuniculiGBM1 (maureencarey/paradigm): Alternate Carbon Metabolism
Organism: an organism or community that the file does not name
12 reactions and 12 genes.
The model file names no subsystems; reactions are grouped by the subsystem or pathway that their identifiers have in BiGG, VMH, KEGG or MetaCyc, so a group may be only a fragment of its pathway.

reaction | equation | compartment | EC | gene rule | PMID
Acetate-CoA ligase (ADP-forming) | ATP + CoA + Propionate (n-C3:0) => ADP + Phosphate + Propanoyl-CoA | cytosol | 6.2.1.13 | ECU05_0310-t26_1-p1 | -
L-fucose isomerase | D Arabinose => D-Ribulose | cytosol | 5.3.1.3 | ECU10_0710-t26_1-p1 | -
Phosphofructokinase | ATP + D-Tagatose 6-phosphate => ADP + H+ + D-Tagatose 1,6-biphosphate | cytosol | 2.7.1.56, 2.7.1.11, 2.7.1.144 | (ECU03_0680-t26_1-p1 and ECU03_0680-t26_1-p1) or ECU03_0680-t26_1-p1 | -
2,5-diketo-D-gluconate reductase | 2,5-diketo-D-gluconate + H+ + NADPH => 2-Dehydro-L-gulonate + NADP+ | cytosol | - | ECU01_0970-t26_1-p1 | -
Alcohol dehydrogenase (glycerol) | D-Glyceraldehyde + H+ + NADH => Glycerol + NAD+ | cytosol | 1.1.1.72, 1.1.1.21 | ECU01_0970-t26_1-p1 | -
Phosphoglucomutase | D-Glucose 1-phosphate => D-Glucose 6-phosphate | cytosol | 5.4.2.8, 5.4.2.2, 5.4.2.5 | ECU01_0650-t26_1-p1 or ECU03_0340-t26_1-p1 or ECU10_1060-t26_1-p1 | -
Alpha,alpha-trehalose-phosphate synthase (UDP-forming) | D-Glucose 6-phosphate + UDPglucose => H+ + Alpha,alpha'-Trehalose 6-phosphate + UDP | cytosol | 2.4.1.15 | (ECU01_0800-t26_1-p1 and ECU01_0870-t26_1-p1) or ECU01_0800-t26_1-p1 | -
Trehalose-phosphatase | H2O + Alpha,alpha'-Trehalose 6-phosphate => Phosphate + Trehalose | cytosol | 3.1.3.12 | (ECU01_0800-t26_1-p1 and ECU01_0870-t26_1-p1) or ECU01_0870-t26_1-p1 | -
Alpha,alpha-trehalase | H2O + Trehalose => 2 D-Glucose | cytosol | 3.2.1.28 | ECU02_1370-t26_1-p1 | -
Phosphomannomutase | D-Mannose 1-phosphate => D-Mannose 6-phosphate | cytosol | 5.4.2.8 | ECU03_0340-t26_1-p1 or ECU05_0260-t26_1-p1 or ECU11_0690-t26_1-p1 | -
Mannose-6-phosphate isomerase | D-Mannose 6-phosphate => D-Fructose 6-phosphate | cytosol | 5.3.1.8 | ECU11_0690-t26_1-p1 | -
Phosphopentomutase | Alpha-D-Ribose 1-phosphate => Alpha-D-Ribose 5-phosphate | cytosol | 5.4.2.2, 5.4.2.7 | ECU03_0340-t26_1-p1 | -